One subsystem of iCTH775 (maranasgroup/iCTH669), a genome-scale metabolic model of an organism or community that the file does not name: 4 reactions and 3 genes.
The model file names no subsystems; reactions are grouped by the subsystem or pathway that their identifiers have in BiGG, VMH, KEGG or MetaCyc, so a group may be only a fragment of its pathway.

1. CDP-diacylglycerol:phosphatidylglycerol 3-phosphatidyltransferase, EC 2.7.8.-
   0.001 cpd11427_c + 0.001 Phosphatidylglycerol_c -> 0.001 Cardiolipin_c + CMP_c + H plus c  (cytosol)
   Genes: CLO1313_RS04380_CDS_1 [CLO1313_RS04380]

2. Glycerol 3 phosphate dehydrogenase  NAD, EC 1.1.1.8, 1.1.1.94
   Glycerone phosphate c + H plus c + NADH_c -> Glycerol 3 phosphate c + NAD_c  (cytosol)
   Genes: CLO1313_RS06065_CDS_1 [CLO1313_RS06065]

3. CDP-diacylglycerol:sn-glycerol-3-phosphate 3-phosphatidyltransferase, EC 2.7.8.5
   0.001 cpd11427_c + Glycerol 3 phosphate c -> CMP_c + 0.001 cpd11454_c  (cytosol)
   Genes: CLO1313_RS06480_CDS_1 [CLO1313_RS06480]

4. cardiolipin synthase, EC 2.7.8.-
   0.002 Phosphatidylglycerol_c -> 0.001 Cardiolipin_c + Glycerol_c  (cytosol)
   Genes: CLO1313_RS04380_CDS_1 [CLO1313_RS04380]

Subsystem: Glycerophospholipid metabolism